Escherichia_coli_MODEL (pavan-kumar-s/community_modelling): Glutathione metabolism
Organism: Escherichia coli
8 reactions and 13 genes.
The model file names no subsystems; reactions are grouped by the subsystem or pathway that their identifiers have in BiGG, VMH, KEGG or MetaCyc, so a group may be only a fragment of its pathway.

1. gamma-L-Glutamyl-L-cysteine:glycine ligase (ADP-forming) (rxn00351_c0), EC 6.3.2.3
   ATP + Glycine + gamma-Glutamylcysteine -> ADP + Phosphate + GSH + H+  (cytosol)
   Genes: Escherichia_coli.CDS.1521

2. gamma-L-Glutamyl-L-cysteinyl-glycine:spermidine amidase (rxn01404_c0), EC 3.5.1.-, 3.5.1.78
   H2O + Glutathionylspermidine <-> GSH + Spermidine  (cytosol)
   Genes: Escherichia_coli.CDS.1595

3. Glutathione:hydrogen-peroxide oxidoreductase (rxn00205_c0), EC 1.11.1.9
   H2O2 + 2 GSH -> 2 H2O + Oxidized glutathione  (cytosol)
   Genes: Escherichia_coli.CDS.273

4. glutathione:NADP+ oxidoreductase (rxn00086_c0), EC 1.6.4.2, 1.8.1.7
   NADP + 2 GSH <-> NADPH + H+ + Oxidized glutathione  (cytosol)
   Genes: Escherichia_coli.CDS.2118

5. glutathione gamma-glutamylaminopeptidase (rxn00350_c0), EC 2.3.2.2, 3.4.19.13
   H2O + GSH <-> L-Glutamate + Cys-Gly  (cytosol)
   Genes: Escherichia_coli.CDS.2062

6. L-Glutamate:L-cysteine gamma-ligase (ADP-forming) (rxn00646_c0), EC 6.3.2.2
   ATP + L-Glutamate + L-Cysteine -> ADP + Phosphate + H+ + gamma-Glutamylcysteine  (cytosol)
   Genes: Escherichia_coli.CDS.1246

7. L-cysteinylglycine dipeptidase (rxn00650_c0), EC 3.4.13.18, 3.4.13.-, 3.4.11.2, 3.4.11.1, 3.4.11.23
   H2O + Cys-Gly <-> Glycine + L-Cysteine  (cytosol)
   Genes: Escherichia_coli.CDS.3311 or (Escherichia_coli.CDS.4500 and Escherichia_coli.CDS.3061) or Escherichia_coli.CDS.999 or Escherichia_coli.CDS.3887 or Escherichia_coli.CDS.3013 or (Escherichia_coli.CDS.4500 and Escherichia_coli.CDS.3061) or Escherichia_coli.CDS.1118

8. gamma-L-Glutamyl-L-cysteinyl-glycine:spermidine ligase (ADP-forming) (rxn01403_c0), EC 6.3.1.8, 6.3.1.9
   ATP + GSH + Spermidine -> ADP + Phosphate + H+ + Glutathionylspermidine  (cytosol)
   Genes: Escherichia_coli.CDS.1595